Pathway: Biosynthesis of cofactors - Salmonella enterica subsp. enterica serovar Typhi P-stx-12 (part 1 of 2)
KEGG pathway sex01240
Organism: Salmonella enterica subsp. enterica serovar Typhi P-stx-12 (Prokaryotes > Bacteria > Enterobacteria > Salmonella)
Projected from a reference pathway through KEGG orthologs, so not all of it need apply to this organism.
Only part of this genome's gene assignments is listed here.
Class: Pathway map

## Heme biosynthesis, plants and bacteria, glutamate => heme (module M00121, complete in this genome)
(1) L-Glutamate => L-Glutamyl-tRNA(Glu). tRNA(Glu) + L-Glutamate + ATP <=> L-Glutamyl-tRNA(Glu) + Diphosphate + AMP (R05578, EC 6.1.1.17). Catalysed by glutamyl-tRNA synthetase: STBHUCCB_4760.
(2) L-Glutamyl-tRNA(Glu) => (S)-4-Amino-5-oxopentanoate. L-Glutamyl-tRNA(Glu) + NADPH + H+ <=> (S)-4-Amino-5-oxopentanoate + tRNA(Glu) + NADP+ (R04109, EC 1.2.1.70). Catalysed by glutamyl-tRNA reductase: STBHUCCB_11840.
(3) (S)-4-Amino-5-oxopentanoate => 5-Aminolevulinate. 5-Aminolevulinate <=> (S)-4-Amino-5-oxopentanoate (R02272, EC 5.4.3.8). Catalysed by glutamate-1-semialdehyde 2,1-aminomutase: STBHUCCB_2240.
(4) 5-Aminolevulinate => Porphobilinogen. 2 5-Aminolevulinate <=> Porphobilinogen + 2 H2O (R00036, EC 4.2.1.24). Catalysed by porphobilinogen synthase: STBHUCCB_26410.
(5) Porphobilinogen => Hydroxymethylbilane. 4 Porphobilinogen + H2O <=> Hydroxymethylbilane + 4 Ammonia (R00084, EC 2.5.1.61). Catalysed by hydroxymethylbilane synthase: STBHUCCB_35470.
(6) Hydroxymethylbilane => Uroporphyrinogen III. Hydroxymethylbilane <=> Uroporphyrinogen III + H2O (R03165, EC 4.2.1.75). Catalysed by uroporphyrinogen-III synthase: STBHUCCB_35480.
(7) Uroporphyrinogen III => Coproporphyrinogen III. Uroporphyrinogen III <=> Coproporphyrinogen III + 4 CO2 (R03197, EC 4.1.1.37). Catalysed by uroporphyrinogen decarboxylase: STBHUCCB_36430.
(8) Coproporphyrinogen III => Protoporphyrinogen IX. Coproporphyrinogen III + Oxygen <=> Protoporphyrinogen IX + 2 CO2 + 2 H2O (R03220, EC 1.3.3.3). Catalysed by coproporphyrinogen III oxidase: STBHUCCB_4420. Alternatively: Coproporphyrinogen III + 2 S-Adenosyl-L-methionine <=> Protoporphyrinogen IX + 2 CO2 + 2 L-Methionine + 2 5'-Deoxyadenosine (R06895, EC 1.3.98.3). Catalysed by oxygen-independent coproporphyrinogen III oxidase: STBHUCCB_38070.
(9) Protoporphyrinogen IX => Protoporphyrin. Protoporphyrinogen IX + 3 Quinone <=> Protoporphyrin + 3 Hydroquinone (R09489, EC 1.3.5.3). Catalysed by menaquinone-dependent protoporphyrinogen oxidase: STBHUCCB_34990.
(10) Protoporphyrin => Heme. Protoporphyrin + Fe2+ <=> Heme + 2 H+ (R00310, EC 4.98.1.1). Catalysed by protoporphyrin/coproporphyrin ferrochelatase: STBHUCCB_25080.

## Cobalamin biosynthesis, cobyrinate a,c-diamide => cobalamin (module M00122, complete in this genome)
(1) Cob(II)yrinate a,c diamide => Adenosyl cobyrinate a,c diamide. 2 ATP + 2 Cob(II)yrinate a,c diamide + [Reduced NADPH---hemoprotein reductase] <=> 2 Triphosphate + 2 Adenosyl cobyrinate a,c diamide + [Oxidized NADPH---hemoprotein reductase] (R12184, EC 2.5.1.17). Catalysed by cob(I)alamin adenosyltransferase: STBHUCCB_17330.
(2) Adenosyl cobyrinate a,c diamide => Adenosyl cobyrinate hexaamide. Adenosyl cobyrinate a,c diamide + 4 L-Glutamine + 4 ATP + 4 H2O <=> Adenosyl cobyrinate hexaamide + 4 L-Glutamate + 4 Orthophosphate + 4 ADP (R05225, EC 6.3.5.10). Catalysed by adenosylcobyric acid synthase: STBHUCCB_9120.
(3) Adenosyl cobyrinate hexaamide => Adenosyl cobinamide. ATP + Adenosyl cobyrinate hexaamide + (R)-1-Aminopropan-2-ol <=> ADP + Orthophosphate + Adenosyl cobinamide (R07302, EC 6.3.1.10). Catalysed by adenosylcobinamide-phosphate synthase: STBHUCCB_8950.
(4) Adenosyl cobinamide => Adenosyl cobinamide phosphate. Adenosyl cobinamide + ATP <=> Adenosyl cobinamide phosphate + ADP (R05221, EC 2.7.1.156). Catalysed by adenosylcobinamide kinase / adenosylcobinamide-phosphate guanylyltransferase: STBHUCCB_9130. Alternatively: Adenosyl cobinamide + GTP <=> Adenosyl cobinamide phosphate + GDP (R06558, EC 2.7.1.156). Catalysed by adenosylcobinamide kinase / adenosylcobinamide-phosphate guanylyltransferase: STBHUCCB_9130.
- Alternative to steps 3-4: Adenosyl cobyrinate hexaamide => Adenosyl cobinamide phosphate. Adenosyl cobyrinate hexaamide + D-1-Aminopropan-2-ol O-phosphate + ATP <=> Adenosyl cobinamide phosphate + ADP + Orthophosphate (R06529, EC 6.3.1.10). Catalysed by adenosylcobinamide-phosphate synthase: STBHUCCB_8950.
(5) Adenosyl cobinamide phosphate => Adenosine-GDP-cobinamide. Adenosyl cobinamide phosphate + GTP <=> Adenosine-GDP-cobinamide + Diphosphate (R05222, EC 2.7.7.62). Catalysed by adenosylcobinamide kinase / adenosylcobinamide-phosphate guanylyltransferase: STBHUCCB_9130.
(6) New starting compound: Dimethylbenzimidazole => N1-(5-Phospho-alpha-D-ribosyl)-5,6-dimethylbenzimidazole. Nicotinate D-ribonucleotide + Dimethylbenzimidazole <=> Nicotinate + N1-(5-Phospho-alpha-D-ribosyl)-5,6-dimethylbenzimidazole + H+ (R04148, EC 2.4.2.21). Catalysed by nicotinate-nucleotide--dimethylbenzimidazole phosphoribosyltransferase: STBHUCCB_9150.
(7) N1-(5-Phospho-alpha-D-ribosyl)-5,6-dimethylbenzimidazole => alpha-Ribazole. N1-(5-Phospho-alpha-D-ribosyl)-5,6-dimethylbenzimidazole + H2O <=> alpha-Ribazole + Orthophosphate (R04594, EC 3.1.3.73). Catalysed by alpha-ribazole phosphatase: STBHUCCB_23510.
(8) Adenosine-GDP-cobinamide + alpha-Ribazole => Cobamide coenzyme. Cobamide coenzyme + GMP <=> Adenosine-GDP-cobinamide + alpha-Ribazole (R05223, EC 2.7.8.26). Catalysed by adenosylcobinamide-GDP ribazoletransferase: STBHUCCB_9140.

## Pimeloyl-ACP biosynthesis, BioC-BioH pathway, malonyl-ACP => pimeloyl-ACP (module M00572, complete in this genome)
(1) Malonyl-[acyl-carrier protein] => Malonyl-[acp] methyl ester. S-Adenosyl-L-methionine + Malonyl-[acyl-carrier protein] <=> S-Adenosyl-L-homocysteine + Malonyl-[acp] methyl ester (R09543, EC 2.1.1.197). Catalysed by malonyl-CoA O-methyltransferase: STBHUCCB_22170.
(2) Malonyl-[acp] methyl ester => 3-Ketoglutaryl-[acp] methyl ester. Malonyl-[acp] methyl ester + Malonyl-[acyl-carrier protein] <=> 3-Ketoglutaryl-[acp] methyl ester + CO2 + Acyl-carrier protein (R10115, EC 2.3.1.179, 2.3.1.41). Catalysed by 3-oxoacyl-[acyl-carrier-protein] synthase I: STBHUCCB_5240; 3-oxoacyl-[acyl-carrier-protein] synthase II: STBHUCCB_18320.
(3) 3-Ketoglutaryl-[acp] methyl ester => 3-Hydroxyglutaryl-[acp] methyl ester. 3-Ketoglutaryl-[acp] methyl ester + NADPH + H+ <=> 3-Hydroxyglutaryl-[acp] methyl ester + NADP+ (R10116, EC 1.1.1.100). Catalysed by 3-oxoacyl-[acyl-carrier protein] reductase: STBHUCCB_18340.
(4) 3-Hydroxyglutaryl-[acp] methyl ester => Enoylglutaryl-[acp] methyl ester. 3-Hydroxyglutaryl-[acp] methyl ester <=> Enoylglutaryl-[acp] methyl ester + H2O (R10117, EC 4.2.1.59). Catalysed by 3-hydroxyacyl-[acyl-carrier-protein] dehydratase: STBHUCCB_2490.
(5) Enoylglutaryl-[acp] methyl ester => Glutaryl-[acp] methyl ester. Enoylglutaryl-[acp] methyl ester + NADPH + H+ <=> Glutaryl-[acp] methyl ester + NADP+ (R10118, EC 1.3.1.10). Catalysed by enoyl-[acyl-carrier protein] reductase I: STBHUCCB_17110.
(6) Glutaryl-[acp] methyl ester => 3-Ketopimeloyl-[acp] methyl ester. Glutaryl-[acp] methyl ester + Malonyl-[acyl-carrier protein] <=> 3-Ketopimeloyl-[acp] methyl ester + CO2 + Acyl-carrier protein (R10119, EC 2.3.1.179, 2.3.1.41). Catalysed by 3-oxoacyl-[acyl-carrier-protein] synthase I: STBHUCCB_5240; 3-oxoacyl-[acyl-carrier-protein] synthase II: STBHUCCB_18320.
(7) 3-Ketopimeloyl-[acp] methyl ester => 3-Hydroxypimeloyl-[acp] methyl ester. 3-Ketopimeloyl-[acp] methyl ester + NADPH + H+ <=> 3-Hydroxypimeloyl-[acp] methyl ester + NADP+ (R10120, EC 1.1.1.100). Catalysed by 3-oxoacyl-[acyl-carrier protein] reductase: STBHUCCB_18340.
(8) 3-Hydroxypimeloyl-[acp] methyl ester => Enoylpimeloyl-[acp] methyl ester. 3-Hydroxypimeloyl-[acp] methyl ester <=> Enoylpimeloyl-[acp] methyl ester + H2O (R10121, EC 4.2.1.59). Catalysed by 3-hydroxyacyl-[acyl-carrier-protein] dehydratase: STBHUCCB_2490.
(9) Enoylpimeloyl-[acp] methyl ester => Pimeloyl-[acyl-carrier protein] methyl ester. Enoylpimeloyl-[acp] methyl ester + NADPH + H+ <=> Pimeloyl-[acyl-carrier protein] methyl ester + NADP+ (R10122, EC 1.3.1.10). Catalysed by enoyl-[acyl-carrier protein] reductase I: STBHUCCB_17110.
(10) Pimeloyl-[acyl-carrier protein] methyl ester => Pimeloyl-[acyl-carrier protein]. Pimeloyl-[acyl-carrier protein] methyl ester + H2O <=> Pimeloyl-[acyl-carrier protein] + Methanol (R09725, EC 3.1.1.85). Catalysed by pimeloyl-[acyl-carrier protein] methyl ester esterase: STBHUCCB_42290.

## Riboflavin biosynthesis, plants and bacteria, GTP => riboflavin/FMN/FAD (module M00125, complete in this genome)
(1) GTP => 2,5-Diamino-6-(5-phospho-D-ribosylamino)pyrimidin-4(3H)-one. GTP + 4 H2O <=> Formate + 2,5-Diamino-6-(5-phospho-D-ribosylamino)pyrimidin-4(3H)-one + 2 Orthophosphate (R00425, EC 3.5.4.25). Catalysed by GTP cyclohydrolase II: STBHUCCB_17230.
(2) 2,5-Diamino-6-(5-phospho-D-ribosylamino)pyrimidin-4(3H)-one => 5-Amino-6-(5'-phosphoribosylamino)uracil. 2,5-Diamino-6-(5-phospho-D-ribosylamino)pyrimidin-4(3H)-one + H2O <=> 5-Amino-6-(5'-phosphoribosylamino)uracil + Ammonia (R03459, EC 3.5.4.26). Catalysed by diaminohydroxyphosphoribosylaminopyrimidine deaminase / 5-amino-6-(5-phosphoribosylamino)uracil reductase: STBHUCCB_25870.
(3) 5-Amino-6-(5'-phosphoribosylamino)uracil => 5-Amino-6-(5'-phospho-D-ribitylamino)uracil. 5-Amino-6-(5'-phospho-D-ribitylamino)uracil + NADP+ <=> 5-Amino-6-(5'-phosphoribosylamino)uracil + NADPH + H+ (R03458, EC 1.1.1.193). Catalysed by diaminohydroxyphosphoribosylaminopyrimidine deaminase / 5-amino-6-(5-phosphoribosylamino)uracil reductase: STBHUCCB_25870.
(4) 5-Amino-6-(5'-phospho-D-ribitylamino)uracil => 5-Amino-6-(1-D-ribitylamino)uracil. 5-Amino-6-(5'-phospho-D-ribitylamino)uracil + H2O <=> 5-Amino-6-(1-D-ribitylamino)uracil + Orthophosphate (R07280, EC 3.1.3.104). Catalysed by FMN hydrolase / 5-amino-6-(5-phospho-D-ribitylamino)uracil phosphatase: STBHUCCB_21440; FMN hydrolase / 5-amino-6-(5-phospho-D-ribitylamino)uracil phosphatase: STBHUCCB_35360.
(5) New starting compound: D-Ribulose 5-phosphate => L-3,4-Dihydroxybutan-2-one 4-phosphate. D-Ribulose 5-phosphate <=> L-3,4-Dihydroxybutan-2-one 4-phosphate + Formate (R07281, EC 4.1.99.12). Catalysed by 3,4-dihydroxy 2-butanone 4-phosphate synthase: STBHUCCB_32930.
(6) 5-Amino-6-(1-D-ribitylamino)uracil + L-3,4-Dihydroxybutan-2-one 4-phosphate => 6,7-Dimethyl-8-(D-ribityl)lumazine. 5-Amino-6-(1-D-ribitylamino)uracil + L-3,4-Dihydroxybutan-2-one 4-phosphate <=> 6,7-Dimethyl-8-(D-ribityl)lumazine + 2 H2O + Orthophosphate (R04457, EC 2.5.1.78). Catalysed by 6,7-dimethyl-8-ribityllumazine synthase: STBHUCCB_25860.
(7) 6,7-Dimethyl-8-(D-ribityl)lumazine => Riboflavin. 2 6,7-Dimethyl-8-(D-ribityl)lumazine <=> Riboflavin + 5-Amino-6-(1-D-ribitylamino)uracil (R00066, EC 2.5.1.9). Catalysed by riboflavin synthase: STBHUCCB_13810.
(8) Riboflavin => FMN. ATP + Riboflavin <=> ADP + FMN (R00549, EC 2.7.1.26). Catalysed by riboflavin kinase / FMN adenylyltransferase: STBHUCCB_550.
(9) FMN => FAD. ATP + FMN <=> Diphosphate + FAD (R00161, EC 2.7.7.2). Catalysed by riboflavin kinase / FMN adenylyltransferase: STBHUCCB_550.

## Menaquinone biosynthesis, chorismate (+ polyprenyl-PP) => menaquinol (module M00116, complete in this genome)
(1) Chorismate <=> Isochorismate (R01717, EC 5.4.4.2). Catalysed by menaquinone-specific isochorismate synthase: STBHUCCB_5940.
(2) Isochorismate => 2-Succinyl-5-enolpyruvyl-6-hydroxy-3-cyclohexene-1-carboxylate. Isochorismate + 2-Oxoglutarate <=> 2-Succinyl-5-enolpyruvyl-6-hydroxy-3-cyclohexene-1-carboxylate + CO2 (R08165, EC 2.2.1.9). Catalysed by 2-succinyl-5-enolpyruvyl-6-hydroxy-3-cyclohexene-1-carboxylate synthase: STBHUCCB_5950.
(3) 2-Succinyl-5-enolpyruvyl-6-hydroxy-3-cyclohexene-1-carboxylate => (1R,6R)-6-Hydroxy-2-succinylcyclohexa-2,4-diene-1-carboxylate. 2-Succinyl-5-enolpyruvyl-6-hydroxy-3-cyclohexene-1-carboxylate <=> (1R,6R)-6-Hydroxy-2-succinylcyclohexa-2,4-diene-1-carboxylate + Pyruvate (R08166, EC 4.2.99.20). Catalysed by 2-succinyl-6-hydroxy-2,4-cyclohexadiene-1-carboxylate synthase: STBHUCCB_5960.
(4) (1R,6R)-6-Hydroxy-2-succinylcyclohexa-2,4-diene-1-carboxylate => 2-Succinylbenzoate. 2-Succinylbenzoate + H2O <=> (1R,6R)-6-Hydroxy-2-succinylcyclohexa-2,4-diene-1-carboxylate (R04031, EC 4.2.1.113). Catalysed by o-succinylbenzoate synthase: STBHUCCB_5980.
(5) 2-Succinylbenzoate => 2-Succinylbenzoyl-CoA. ATP + 2-Succinylbenzoate + CoA <=> AMP + Diphosphate + 2-Succinylbenzoyl-CoA (R04030, EC 6.2.1.26). Catalysed by o-succinylbenzoate---CoA ligase: STBHUCCB_5990.
(6) 2-Succinylbenzoyl-CoA => 1,4-Dihydroxy-2-naphthoyl-CoA. 2-Succinylbenzoyl-CoA <=> 1,4-Dihydroxy-2-naphthoyl-CoA + H2O (R07263, EC 4.1.3.36). Catalysed by naphthoate synthase: STBHUCCB_5970.
(7) 1,4-Dihydroxy-2-naphthoyl-CoA => 1,4-Dihydroxy-2-naphthoate. 1,4-Dihydroxy-2-naphthoyl-CoA + H2O <=> 1,4-Dihydroxy-2-naphthoate + CoA (R07262, EC 3.1.2.28). Catalysed by 1,4-dihydroxy-2-naphthoyl-CoA hydrolase: STBHUCCB_13240.
(8) 1,4-Dihydroxy-2-naphthoate + all-trans-Polyprenyl diphosphate => Demethylmenaquinol. all-trans-Polyprenyl diphosphate + 1,4-Dihydroxy-2-naphthoate <=> Demethylmenaquinol + Diphosphate + CO2 (R10757, EC 2.5.1.74). Catalysed by 1,4-dihydroxy-2-naphthoate polyprenyltransferase: STBHUCCB_37100.
(9) Demethylmenaquinol => Menaquinol. Demethylmenaquinol + S-Adenosyl-L-methionine <=> Menaquinol + S-Adenosyl-L-homocysteine (R09736, EC 2.1.1.163). Catalysed by demethylmenaquinone methyltransferase / 2-methoxy-6-polyprenyl-1,4-benzoquinol methylase: STBHUCCB_35150.

## Ubiquinone biosynthesis, prokaryotes, chorismate (+ polyprenyl-PP) => ubiquinol (module M00117, complete in this genome)
(1) Chorismate <=> 4-Hydroxybenzoate. 4-Hydroxybenzoate + Pyruvate <=> Chorismate (R01302, EC 4.1.3.40). Catalysed by chorismate lyase: STBHUCCB_43780.
(2) 4-Hydroxybenzoate + all-trans-Polyprenyl diphosphate => 4-Hydroxy-3-polyprenylbenzoate. all-trans-Polyprenyl diphosphate + 4-Hydroxybenzoate <=> 4-Hydroxy-3-polyprenylbenzoate + Diphosphate (R05000, EC 2.5.1.39). Catalysed by 4-hydroxybenzoate polyprenyltransferase: STBHUCCB_43790.
(3) 4-Hydroxy-3-polyprenylbenzoate => 2-Polyprenylphenol. 2-Polyprenylphenol + CO2 <=> 4-Hydroxy-3-polyprenylbenzoate (R04985, EC 4.1.1.98). Catalysed by 4-hydroxy-3-polyprenylbenzoate decarboxylase: STBHUCCB_35070; flavin prenyltransferase: STBHUCCB_29670, STBHUCCB_5460.
(4) 2-Polyprenylphenol => 2-Polyprenyl-6-hydroxyphenol. 2-Polyprenylphenol + NADPH + H+ + Oxygen <=> 2-Polyprenyl-6-hydroxyphenol + NADP+ + H2O (R08768, EC 1.14.13.240). Catalysed by 2-polyprenylphenol 6-hydroxylase: STBHUCCB_31350.
(5) 2-Polyprenyl-6-hydroxyphenol => 2-Polyprenyl-6-methoxyphenol. 2-Polyprenyl-6-hydroxyphenol + S-Adenosyl-L-methionine <=> 2-Polyprenyl-6-methoxyphenol + S-Adenosyl-L-homocysteine (R08769, EC 2.1.1.222). Catalysed by 2-polyprenyl-6-hydroxyphenyl methylase / 3-demethylubiquinone-9 3-methyltransferase: STBHUCCB_6280.
(6) 2-Polyprenyl-6-methoxyphenol => 2-Methoxy-6-all-trans-polyprenyl-1,4-benzoquinol. 2-Polyprenyl-6-methoxyphenol + Oxygen <=> 2-Methoxy-6-all-trans-polyprenyl-1,4-benzoquinol + H2O (R12658, EC 1.14.13.-). Catalysed by 2-octaprenyl-6-methoxyphenol hydroxylase: STBHUCCB_31370.
(7) 2-Methoxy-6-all-trans-polyprenyl-1,4-benzoquinol => 5-Methoxy-2-methyl-3-(all-trans-polyprenyl)benzene-1,4-diol. S-Adenosyl-L-methionine + 2-Methoxy-6-all-trans-polyprenyl-1,4-benzoquinol <=> S-Adenosyl-L-homocysteine + 5-Methoxy-2-methyl-3-(all-trans-polyprenyl)benzene-1,4-diol (R09737, EC 2.1.1.201). Catalysed by demethylmenaquinone methyltransferase / 2-methoxy-6-polyprenyl-1,4-benzoquinol methylase: STBHUCCB_35150.
(8) 5-Methoxy-2-methyl-3-(all-trans-polyprenyl)benzene-1,4-diol => 3-Demethylubiquinol. 5-Methoxy-2-methyl-3-(all-trans-polyprenyl)benzene-1,4-diol + Reduced acceptor + Oxygen <=> 3-Demethylubiquinol + Acceptor + H2O (R12067, EC 1.14.99.60). Catalysed by 3-demethoxyubiquinol 3-hydroxylase: STBHUCCB_23260.
(9) 3-Demethylubiquinol => Ubiquinol. S-Adenosyl-L-methionine + 3-Demethylubiquinol <=> S-Adenosyl-L-homocysteine + Ubiquinol (R12657, EC 2.1.1.64). Catalysed by 2-polyprenyl-6-hydroxyphenyl methylase / 3-demethylubiquinone-9 3-methyltransferase: STBHUCCB_6280.

## Thiamine biosynthesis, prokaryotes, AIR (+ DXP/tyrosine) => TMP/TPP (module M00127, complete in this genome)
(1) Sulfur-carrier protein => Adenylyl-[sulfur-carrier protein]. Sulfur-carrier protein + ATP <=> Adenylyl-[sulfur-carrier protein] + Diphosphate (R07459, EC 2.7.7.73). Catalysed by sulfur carrier protein ThiS adenylyltransferase: STBHUCCB_36480.
(2) Adenylyl-[sulfur-carrier protein] => Thiocarboxy-[sulfur-carrier protein]. [Enzyme]-S-sulfanylcysteine + Adenylyl-[sulfur-carrier protein] + Reduced acceptor <=> AMP + Thiocarboxy-[sulfur-carrier protein] + [Enzyme]-cysteine + Acceptor (R07461, EC 2.8.1.4). Catalysed by tRNA uracil 4-sulfurtransferase: STBHUCCB_25780.
(3) New starting compound: L-Tyrosine => Iminoglycine. L-Tyrosine + S-Adenosyl-L-methionine + Reduced acceptor <=> Iminoglycine + 4-Cresol + 5'-Deoxyadenosine + L-Methionine + Acceptor (R10246, EC 4.1.99.19). Catalysed by 2-iminoacetate synthase: STBHUCCB_36510.
(4) 1-Deoxy-D-xylulose 5-phosphate + Iminoglycine + Thiocarboxy-[sulfur-carrier protein] => 2-[(2R,5Z)-2-Carboxy-4-methylthiazol-5(2H)-ylidene]ethyl phosphate. 1-Deoxy-D-xylulose 5-phosphate + Iminoglycine + Thiocarboxy-[sulfur-carrier protein] <=> 2-[(2R,5Z)-2-Carboxy-4-methylthiazol-5(2H)-ylidene]ethyl phosphate + Sulfur-carrier protein + 2 H2O (R10247, EC 2.8.1.10). Catalysed by thiazole synthase: STBHUCCB_36500.
(5) 2-[(2R,5Z)-2-Carboxy-4-methylthiazol-5(2H)-ylidene]ethyl phosphate => 2-(2-Carboxy-4-methylthiazol-5-yl)ethyl phosphate. Reaction R09977.
(6) New starting compound: Aminoimidazole ribotide => 4-Amino-2-methyl-5-(phosphooxymethyl)pyrimidine. Aminoimidazole ribotide + S-Adenosyl-L-methionine <=> 4-Amino-2-methyl-5-(phosphooxymethyl)pyrimidine + 5'-Deoxyadenosine + L-Methionine + Formate + CO (R03472, EC 4.1.99.17). Catalysed by phosphomethylpyrimidine synthase: STBHUCCB_36460.
(7) 4-Amino-2-methyl-5-(phosphooxymethyl)pyrimidine => 4-Amino-5-hydroxymethyl-2-methylpyrimidine diphosphate. ATP + 4-Amino-2-methyl-5-(phosphooxymethyl)pyrimidine <=> ADP + 4-Amino-5-hydroxymethyl-2-methylpyrimidine diphosphate (R04509, EC 2.7.4.7). Catalysed by hydroxymethylpyrimidine/phosphomethylpyrimidine kinase: STBHUCCB_7580.
(8) 4-Amino-5-hydroxymethyl-2-methylpyrimidine diphosphate + 2-(2-Carboxy-4-methylthiazol-5-yl)ethyl phosphate => Thiamin monophosphate. 4-Amino-5-hydroxymethyl-2-methylpyrimidine diphosphate + 2-(2-Carboxy-4-methylthiazol-5-yl)ethyl phosphate <=> Thiamin monophosphate + Diphosphate + CO2 (R10712, EC 2.5.1.3). Catalysed by thiamine-phosphate pyrophosphorylase: STBHUCCB_36470.
(9) Thiamin monophosphate => Thiamin diphosphate. ATP + Thiamin monophosphate <=> ADP + Thiamin diphosphate (R00617, EC 2.7.4.16). Catalysed by thiamine-monophosphate kinase: STBHUCCB_25840.

## Siroheme biosynthesis, glutamyl-tRNA => siroheme (module M00846, complete in this genome)
(1) L-Glutamyl-tRNA(Glu) => (S)-4-Amino-5-oxopentanoate. Reaction R04109 (STBHUCCB_11840), as in step 2 of module M00121.
(2) (S)-4-Amino-5-oxopentanoate => 5-Aminolevulinate. Reaction R02272 (STBHUCCB_2240), as in step 3 of module M00121.
(3) 5-Aminolevulinate => Porphobilinogen. Reaction R00036 (STBHUCCB_26410), as in step 4 of module M00121.
(4) Porphobilinogen => Hydroxymethylbilane. Reaction R00084 (STBHUCCB_35470), as in step 5 of module M00121.
(5) Hydroxymethylbilane => Uroporphyrinogen III. Reaction R03165 (STBHUCCB_35480), as in step 6 of module M00121.
(6) Uroporphyrinogen III => Precorrin 2. 2 S-Adenosyl-L-methionine + Uroporphyrinogen III <=> 2 S-Adenosyl-L-homocysteine + Precorrin 2 (R03194, EC 2.1.1.107). Catalysed by uroporphyrin-III C-methyltransferase / precorrin-2 dehydrogenase / sirohydrochlorin ferrochelatase: STBHUCCB_42620; uroporphyrin-III C-methyltransferase: STBHUCCB_35490.
(7) Precorrin 2 => Sirohydrochlorin. Precorrin 2 + NAD+ <=> Sirohydrochlorin + NADH + H+ (R03947, EC 1.3.1.76). Catalysed by uroporphyrin-III C-methyltransferase / precorrin-2 dehydrogenase / sirohydrochlorin ferrochelatase: STBHUCCB_42620.
(8) Sirohydrochlorin => Siroheme. Siroheme + 2 H+ <=> Fe2+ + Sirohydrochlorin (R02864, EC 4.99.1.4). Catalysed by uroporphyrin-III C-methyltransferase / precorrin-2 dehydrogenase / sirohydrochlorin ferrochelatase: STBHUCCB_42620.

## Tetrahydrofolate biosynthesis, GTP => THF (module M00126, complete in this genome)
(1) GTP => Formamidopyrimidine nucleoside triphosphate. GTP + H2O <=> Formamidopyrimidine nucleoside triphosphate (R00428, EC 3.5.4.16). Catalysed by GTP cyclohydrolase IA: STBHUCCB_7080.
(2) Formamidopyrimidine nucleoside triphosphate => 2,5-Diaminopyrimidine nucleoside triphosphate. Formamidopyrimidine nucleoside triphosphate + H2O <=> 2,5-Diaminopyrimidine nucleoside triphosphate + Formate (R05046, EC 3.5.4.16). Catalysed by GTP cyclohydrolase IA: STBHUCCB_7080.
(3) 2,5-Diaminopyrimidine nucleoside triphosphate <=> 2,5-Diamino-6-(5'-triphosphoryl-3',4'-trihydroxy-2'-oxopentyl)-amino-4-oxopyrimidine (R05048, EC 3.5.4.16). Catalysed by GTP cyclohydrolase IA: STBHUCCB_7080.
(4) 2,5-Diamino-6-(5'-triphosphoryl-3',4'-trihydroxy-2'-oxopentyl)-amino-4-oxopyrimidine => 7,8-Dihydroneopterin 3'-triphosphate. 7,8-Dihydroneopterin 3'-triphosphate + H2O <=> 2,5-Diamino-6-(5'-triphosphoryl-3',4'-trihydroxy-2'-oxopentyl)-amino-4-oxopyrimidine (R04639, EC 3.5.4.16). Catalysed by GTP cyclohydrolase IA: STBHUCCB_7080.
(5) 7,8-Dihydroneopterin 3'-triphosphate => Dihydroneopterin phosphate. 7,8-Dihydroneopterin 3'-triphosphate + H2O <=> Dihydroneopterin phosphate + Diphosphate (R04638, EC 3.6.1.67). Catalysed by dihydroneopterin triphosphate diphosphatase: STBHUCCB_10480.
(6) Dihydroneopterin phosphate => 7,8-Dihydroneopterin. Reaction R04621.
(7) 7,8-Dihydroneopterin => 6-(Hydroxymethyl)-7,8-dihydropterin. 7,8-Dihydroneopterin <=> Glycolaldehyde + 6-(Hydroxymethyl)-7,8-dihydropterin (R03504, EC 4.1.2.25). Catalysed by 7,8-dihydroneopterin aldolase/epimerase/oxygenase: STBHUCCB_33040.
(8) 6-(Hydroxymethyl)-7,8-dihydropterin => 6-Hydroxymethyl-7,8-dihydropterin diphosphate. ATP + 6-(Hydroxymethyl)-7,8-dihydropterin <=> AMP + 6-Hydroxymethyl-7,8-dihydropterin diphosphate (R03503, EC 2.7.6.3). Catalysed by 2-amino-4-hydroxy-6-hydroxymethyldihydropteridine diphosphokinase: STBHUCCB_2110.
(9) From the product of step 7: 6-(Hydroxymethyl)-7,8-dihydropterin => Dihydropteroate. 6-(Hydroxymethyl)-7,8-dihydropterin + 4-Aminobenzoate <=> Dihydropteroate + H2O (R03066, EC 2.5.1.15). Catalysed by dihydropteroate synthase: STBHUCCB_33940.
(10) From the product of step 8: 6-Hydroxymethyl-7,8-dihydropterin diphosphate => Dihydropteroate. 6-Hydroxymethyl-7,8-dihydropterin diphosphate + 4-Aminobenzoate <=> Diphosphate + Dihydropteroate (R03067, EC 2.5.1.15). Catalysed by dihydropteroate synthase: STBHUCCB_33940.
(11) Dihydropteroate => Dihydrofolate. ATP + Dihydropteroate + L-Glutamate <=> ADP + Orthophosphate + Dihydrofolate (R02237, EC 6.3.2.12, 6.3.2.17). Catalysed by dihydrofolate synthase / folylpolyglutamate synthase: STBHUCCB_5370.
(12) Dihydrofolate <=> Tetrahydrofolate. Tetrahydrofolate + NAD+ <=> Dihydrofolate + NADH + H+ (R00936, EC 1.5.1.3). Catalysed by dihydrofolate reductase: STBHUCCB_1020. Alternatively: Tetrahydrofolate + NADP+ <=> Dihydrofolate + NADPH + H+ (R00939, EC 1.5.1.3). Catalysed by dihydrofolate reductase: STBHUCCB_1020.

## Pyridoxal phosphate biosynthesis, erythrose-4P => pyridoxal-P (module M00124, complete in this genome)
(1) D-Erythrose 4-phosphate <=> 4-Phospho-D-erythronate. D-Erythrose 4-phosphate + NAD+ + H2O <=> 4-Phospho-D-erythronate + NADH + H+ (R01825, EC 1.2.1.72). Catalysed by D-erythrose 4-phosphate dehydrogenase: STBHUCCB_31530.
(2) 4-Phospho-D-erythronate <=> 2-Oxo-3-hydroxy-4-phosphobutanoate. 4-Phospho-D-erythronate + NAD+ <=> 2-Oxo-3-hydroxy-4-phosphobutanoate + NADH + H+ (R04210, EC 1.1.1.290). Catalysed by erythronate-4-phosphate dehydrogenase: STBHUCCB_5320.
(3) 2-Oxo-3-hydroxy-4-phosphobutanoate <=> O-Phospho-4-hydroxy-L-threonine. O-Phospho-4-hydroxy-L-threonine + 2-Oxoglutarate <=> 2-Oxo-3-hydroxy-4-phosphobutanoate + L-Glutamate (R05085, EC 2.6.1.52). Catalysed by phosphoserine aminotransferase: STBHUCCB_20740.
(4) O-Phospho-4-hydroxy-L-threonine => 2-Amino-3-oxo-4-phosphonooxybutyrate. O-Phospho-4-hydroxy-L-threonine + NAD+ <=> 2-Amino-3-oxo-4-phosphonooxybutyrate + NADH + H+ (R05681, EC 1.1.1.262). Catalysed by 4-hydroxythreonine-4-phosphate dehydrogenase: STBHUCCB_1060.
(5) 2-Amino-3-oxo-4-phosphonooxybutyrate => 3-Amino-2-oxopropyl phosphate. 2-Amino-3-oxo-4-phosphonooxybutyrate <=> 3-Amino-2-oxopropyl phosphate + CO2 (R07406, EC 1.1.1.262). Catalysed by 4-hydroxythreonine-4-phosphate dehydrogenase: STBHUCCB_1060.
(6) 3-Amino-2-oxopropyl phosphate => Pyridoxine phosphate. 3-Amino-2-oxopropyl phosphate + 1-Deoxy-D-xylulose 5-phosphate <=> Pyridoxine phosphate + Orthophosphate + 2 H2O (R05838, EC 2.6.99.2). Catalysed by pyridoxine 5-phosphate synthase: STBHUCCB_3000.
